Transport, Outer Membrane Porin in an organism or community that the file does not name (part 1 of 2)
Subsystem of MYb176 (Mvgnu/glyclact), a genome-scale metabolic model of an organism or community that the file does not name. It holds 280 reactions and 13 genes.
The model file names no subsystems; reactions are grouped by the subsystem or pathway that their identifiers have in BiGG, VMH, KEGG or MetaCyc, so a group may be only a fragment of its pathway.

1. (S)-Propane-1,2-diol transport via diffusion (extracellular to periplasm)
   (S)-Propane-1,2-diol [extracellular space] <-> (S)-Propane-1,2-diol [periplasm]
   Genes: GAPJFNCP_00833 or GAPJFNCP_01296 or GAPJFNCP_01677 or GAPJFNCP_03486

2. 23cAMP transport via diffusion (extracellular to periplasm)
   2',3'-Cyclic AMP [extracellular space] <-> 2',3'-Cyclic AMP [periplasm]
   Genes: GAPJFNCP_00833 or GAPJFNCP_01296 or GAPJFNCP_01677 or GAPJFNCP_03486

3. 23cCMP transport via diffusion (extracellular to periplasm)
   2',3'-Cyclic CMP [extracellular space] <-> 2',3'-Cyclic CMP [periplasm]
   Genes: GAPJFNCP_00833 or GAPJFNCP_01296 or GAPJFNCP_01677 or GAPJFNCP_03486

4. 23cGMP transport via diffusion (extracellular to periplasm)
   2',3'-Cyclic GMP [extracellular space] <-> 2',3'-Cyclic GMP [periplasm]
   Genes: GAPJFNCP_00833 or GAPJFNCP_01296 or GAPJFNCP_01677 or GAPJFNCP_03486

5. 23cUMP transport via diffusion (extracellular to periplasm)
   2',3'-Cyclic UMP [extracellular space] <-> 2',3'-Cyclic UMP [periplasm]
   Genes: GAPJFNCP_00833 or GAPJFNCP_01296 or GAPJFNCP_01677 or GAPJFNCP_03486

6. 2,3-diaminopropionate transport via diffusion
   2,3-diaminopropionate [extracellular space] <-> 2,3-diaminopropionate [periplasm]
   Genes: GAPJFNCP_00833 or GAPJFNCP_01296 or GAPJFNCP_01677 or GAPJFNCP_03486

7. Meso-2,6-Diaminoheptanedioate transport via diffusion (extracellular to periplasm)
   Meso-2,6-Diaminoheptanedioate [extracellular space] <-> Meso-2,6-Diaminoheptanedioate [periplasm]
   Genes: GAPJFNCP_00833 or GAPJFNCP_01296 or GAPJFNCP_01677 or GAPJFNCP_03486

8. D Glycerate 2 phosphate transport via diffusion extracellular to periplasm
   D-Glycerate 2-phosphate [extracellular space] <-> D-Glycerate 2-phosphate [periplasm]
   Genes: GAPJFNCP_00833 or GAPJFNCP_01296 or GAPJFNCP_01677 or GAPJFNCP_03486

9. Dihydroxyphenylacetaldehyde transport via diffusion (extracellular to periplasm)
   3,4-Dihydroxyphenylacetaldehyde [extracellular space] <-> 3,4-Dihydroxyphenylacetaldehyde [periplasm]
   Genes: GAPJFNCP_00833 or GAPJFNCP_01296 or GAPJFNCP_01677 or GAPJFNCP_03486

10. 3AMP transport via diffusion (extracellular to periplasm)
   3 AMP [extracellular space] <-> 3 AMP [periplasm]
   Genes: GAPJFNCP_00833 or GAPJFNCP_01296 or GAPJFNCP_01677 or GAPJFNCP_03486

11. 3CMP transport via diffusion (extracellular to periplasm)
   3 CMP [extracellular space] <-> 3 CMP [periplasm]
   Genes: GAPJFNCP_00833 or GAPJFNCP_01296 or GAPJFNCP_01677 or GAPJFNCP_03486

12. 3GMP transport via diffusion (extracellular to periplasm)
   Guanosine 3 phosphate [extracellular space] <-> Guanosine 3 phosphate [periplasm]
   Genes: GAPJFNCP_00833 or GAPJFNCP_01296 or GAPJFNCP_01677 or GAPJFNCP_03486

13. LalaDgluMdap (tripeptide) transport via diffusion (extracellular to periplasm)
   L-alanine-D-glutamate-meso-2,6-diaminoheptanedioate [extracellular space] <-> L-alanine-D-glutamate-meso-2,6-diaminoheptanedioate [periplasm]
   Genes: GAPJFNCP_00833 or GAPJFNCP_01296 or GAPJFNCP_01677 or GAPJFNCP_03486

14. 3 Phospho D glycerate transport via diffusion extracellular to periplasm
   3-Phospho-D-glycerate [extracellular space] <-> 3-Phospho-D-glycerate [periplasm]
   Genes: GAPJFNCP_00833 or GAPJFNCP_01296 or GAPJFNCP_01677 or GAPJFNCP_03486

15. 3UMP transport via diffusion (extracellular to periplasm)
   3 UMP [extracellular space] <-> 3 UMP [periplasm]
   Genes: GAPJFNCP_00833 or GAPJFNCP_01296 or GAPJFNCP_01677 or GAPJFNCP_03486

16. 3 hydroxyphenylacetic acid transport via diffusion extracellular to periplasm
   3 Hydroxyphenylacetic acid C8H8O3 [extracellular space] <-> 3 Hydroxyphenylacetic acid C8H8O3 [periplasm]
   Genes: GAPJFNCP_00833 or GAPJFNCP_01296 or GAPJFNCP_03486

17. 4-hydroxy-benzyl alcohol transport via diffusion (extracellular to periplasm)
   4-Hydroxy-benzyl alcohol [extracellular space] <-> 4-Hydroxy-benzyl alcohol [periplasm]
   Genes: GAPJFNCP_01497 or GAPJFNCP_03233

18. 4-hydroxyphenylacetaldehyde transport via diffusion (extracellular to periplasm)
   4-Hydroxyphenylacetaldehyde [extracellular space] <-> 4-Hydroxyphenylacetaldehyde [periplasm]
   Genes: GAPJFNCP_00833 or GAPJFNCP_01296 or GAPJFNCP_01677 or GAPJFNCP_03486

19. LalaDgluMdapDala (pentapeptide) transport via diffusion (extracellular to periplasm)
   L-alanine-D-glutamate-meso-2,6-diaminoheptanedioate-D-alanine [extracellular space] <-> L-alanine-D-glutamate-meso-2,6-diaminoheptanedioate-D-alanine [periplasm]
   Genes: GAPJFNCP_00833 or GAPJFNCP_01296 or GAPJFNCP_01677 or GAPJFNCP_03486

20. 4 hydroxyphenylacetate transport via diffusion extracellular to periplasm
   4 Hydroxyphenylacetic acid C8H8O3 [extracellular space] <-> 4 Hydroxyphenylacetic acid C8H8O3 [periplasm]
   Genes: GAPJFNCP_00833 or GAPJFNCP_01296 or GAPJFNCP_01677 or GAPJFNCP_03486

21. 5-Dehydro-D-gluconate transport via diffusion (extracellular to periplasm)
   5-Dehydro-D-gluconate [extracellular space] <-> 5-Dehydro-D-gluconate [periplasm]
   Genes: GAPJFNCP_00833 or GAPJFNCP_01296 or GAPJFNCP_01677 or GAPJFNCP_03486

22. 5-Methylthio-D-ribose transport via proton diffusion (extracellular to periplasm)
   5-Methylthio-D-ribose [extracellular space] <-> 5-Methylthio-D-ribose [periplasm]
   Genes: GAPJFNCP_00833 or GAPJFNCP_01296 or GAPJFNCP_03486

23. 4-aminobutyrate transport via diffusion (extracellular to periplasm)
   4-Aminobutanoate [extracellular space] <-> 4-Aminobutanoate [periplasm]
   Genes: GAPJFNCP_00833 or GAPJFNCP_01296 or GAPJFNCP_01677 or GAPJFNCP_03486

24. Acetoacetate transport via diffusion (extracellular to periplasm)
   Acetoacetate [extracellular space] <-> Acetoacetate [periplasm]
   Genes: GAPJFNCP_00833 or GAPJFNCP_01296 or GAPJFNCP_01677 or GAPJFNCP_03486

25. Acetaldehyde transport via diffusion (extracellular to periplasm)
   Acetaldehyde [extracellular space] <-> Acetaldehyde [periplasm]
   Genes: GAPJFNCP_00833 or GAPJFNCP_01296 or GAPJFNCP_01677 or GAPJFNCP_03486

26. N-acetyl-D-galactosamine 1-phosphate transport via diffusion (extracellular to periplasm)
   N-Acetyl-D-galactosamine 1-phosphate [extracellular space] <-> N-Acetyl-D-galactosamine 1-phosphate [periplasm]
   Genes: GAPJFNCP_00833 or GAPJFNCP_01296 or GAPJFNCP_01677 or GAPJFNCP_03486

27. N-acetyl-D-galactosamine transport via diffusion (extracellular to periplasm)
   N-Acetyl-D-galactosamine [extracellular space] <-> N-Acetyl-D-galactosamine [periplasm]
   Genes: GAPJFNCP_00833 or GAPJFNCP_01296 or GAPJFNCP_01677 or GAPJFNCP_03486

28. N-acetyl-D-glucosamine 1-phosphate transport via diffusion (extracellular to periplasm)
   N-Acetyl-D-glucosamine 1-phosphate [extracellular space] <-> N-Acetyl-D-glucosamine 1-phosphate [periplasm]
   Genes: GAPJFNCP_00833 or GAPJFNCP_01296 or GAPJFNCP_01677 or GAPJFNCP_03486

29. N-Acetyl-D-glucosamine transport via diffusion (extracellular to periplasm)
   N-Acetyl-D-glucosamine [extracellular space] <-> N-Acetyl-D-glucosamine [periplasm]
   Genes: GAPJFNCP_00833 or GAPJFNCP_01296 or GAPJFNCP_01677 or GAPJFNCP_03486

30. N-acetyl-D-mannosamine transport via diffusion (extracellular to periplasm)
   N-Acetyl-D-mannosamine [extracellular space] <-> N-Acetyl-D-mannosamine [periplasm]
   Genes: GAPJFNCP_00833 or GAPJFNCP_01296 or GAPJFNCP_01677 or GAPJFNCP_03486

31. N-acetylmuramate transport via diffusion (extracellular to periplasm)
   N-Acetylmuramate [extracellular space] -> N-Acetylmuramate [periplasm]
   Genes: GAPJFNCP_00833 or GAPJFNCP_01296 or GAPJFNCP_01677 or GAPJFNCP_03486

32. Cisaconitat transport via diffusion extracellular to periplasm
   Cis-Aconitate [extracellular space] <-> Cis-Aconitate [periplasm]
   Genes: GAPJFNCP_00833 or GAPJFNCP_01296 or GAPJFNCP_01677 or GAPJFNCP_03486

33. O-Acetyl-L-serine transport via diffusion (extracellular to periplasm)
   O-Acetyl-L-serine [extracellular space] <-> O-Acetyl-L-serine [periplasm]
   Genes: GAPJFNCP_00833 or GAPJFNCP_01296 or GAPJFNCP_01677 or GAPJFNCP_03486

34. Acetate transport via diffusion (extracellular to periplasm)
   Acetate [extracellular space] <-> Acetate [periplasm]
   Genes: GAPJFNCP_00833 or GAPJFNCP_01296 or GAPJFNCP_01497 or GAPJFNCP_01677 or GAPJFNCP_03233 or GAPJFNCP_03486

35. Adenine transport via diffusion (extracellular to periplasm)
   Adenine [extracellular space] <-> Adenine [periplasm]
   Genes: GAPJFNCP_00833 or GAPJFNCP_01296 or GAPJFNCP_01677 or GAPJFNCP_03486

36. AEP transport via diffusion extracellular to periplasm
   2-Aminoethylphosphonate [extracellular space] <-> 2-Aminoethylphosphonate [periplasm]
   Genes: GAPJFNCP_00833 or GAPJFNCP_01296 or GAPJFNCP_01677 or GAPJFNCP_03486

37. Agmatine transport via diffusion (extracellular to periplasm)
   Agmatine [extracellular space] <-> Agmatine [periplasm]
   Genes: GAPJFNCP_00833 or GAPJFNCP_01296 or GAPJFNCP_01677 or GAPJFNCP_03486

38. Alpha-ketoglutarate transport via diffusion (extracellular to periplasm)
   2-Oxoglutarate [extracellular space] <-> 2-Oxoglutarate [periplasm]
   Genes: GAPJFNCP_00833 or GAPJFNCP_01296 or GAPJFNCP_01677 or GAPJFNCP_03486

39. D-alanyl-D-alanine (DalaDala) transport via diffusion (extracellular to periplasm)
   D-Alanyl-D-alanine [extracellular space] <-> D-Alanyl-D-alanine [periplasm]
   Genes: GAPJFNCP_00833 or GAPJFNCP_01296 or GAPJFNCP_01677 or GAPJFNCP_03486

40. L-alanine transport via diffusion (extracellular to periplasm)
   L-Alanine [extracellular space] <-> L-Alanine [periplasm]
   Genes: GAPJFNCP_00833 or GAPJFNCP_01296 or GAPJFNCP_01677 or GAPJFNCP_03486

41. Allantoin transport via diffusion (extracellular to periplasm)
   Allantoin [extracellular space] <-> Allantoin [periplasm]
   Genes: GAPJFNCP_00833 or GAPJFNCP_01296 or GAPJFNCP_01677 or GAPJFNCP_03486

42. Allose transport via diffusion (extracellular to periplasm)
   D-Allose [extracellular space] <-> D-Allose [periplasm]
   Genes: GAPJFNCP_00833 or GAPJFNCP_01296 or GAPJFNCP_01677 or GAPJFNCP_03486

43. AMP transport via diffusion (extracellular to periplasm)
   AMP [extracellular space] <-> AMP [periplasm]
   Genes: GAPJFNCP_00833 or GAPJFNCP_01296 or GAPJFNCP_01677 or GAPJFNCP_03486

44. GlcNAc-anhMurNAc transport via diffusion (extracellular to periplasm)
   N-Acetyl-D-glucosamine(anhydrous)N-Acetylmuramic acid [extracellular space] <-> N-Acetyl-D-glucosamine(anhydrous)N-Acetylmuramic acid [periplasm]
   Genes: GAPJFNCP_00833 or GAPJFNCP_01296 or GAPJFNCP_01677 or GAPJFNCP_03486

45. Arbutin transport via diffusion (extracellular to periplasm)
   Arbutin [extracellular space] -> Arbutin [periplasm]
   Genes: GAPJFNCP_00833 or GAPJFNCP_01296 or GAPJFNCP_03486

46. L-arabinose transport via diffusion (extracellular to periplasm)
   L-Arabinose [extracellular space] <-> L-Arabinose [periplasm]
   Genes: GAPJFNCP_00833 or GAPJFNCP_01296 or GAPJFNCP_01677 or GAPJFNCP_03486

47. L-arginine transport via diffusion (extracellular to periplasm)
   L-Arginine [extracellular space] <-> L-Arginine [periplasm]
   Genes: GAPJFNCP_00833 or GAPJFNCP_01296 or GAPJFNCP_01677 or GAPJFNCP_03486

48. L-ascorbate transport via diffusion (extracellular to periplasm)
   L-Ascorbate [extracellular space] <-> L-Ascorbate [periplasm]
   Genes: GAPJFNCP_00833 or GAPJFNCP_01296 or GAPJFNCP_01677 or GAPJFNCP_03486

49. L-asparagine transport via diffusion (extracellular to periplasm)
   L-Asparagine [extracellular space] <-> L-Asparagine [periplasm]
   Genes: GAPJFNCP_00833 or GAPJFNCP_01296 or GAPJFNCP_01677 or GAPJFNCP_03486

50. Arsenite transport via diffusion (extracellular to periplasm)
   Arsenite [extracellular space] <-> Arsenite [periplasm]
   Genes: GAPJFNCP_00833 or GAPJFNCP_01296 or GAPJFNCP_01677 or GAPJFNCP_03486

51. L-aspartate transport via diffusion (extracellular to periplasm)
   L-Aspartate [extracellular space] <-> L-Aspartate [periplasm]
   Genes: GAPJFNCP_00833 or GAPJFNCP_01296 or GAPJFNCP_01677 or GAPJFNCP_03486

52. Beta-alanine transport via diffusion (extracellular to periplasm)
   Beta-Alanine [extracellular space] <-> Beta-Alanine [periplasm]
   Genes: GAPJFNCP_00833 or GAPJFNCP_01296 or GAPJFNCP_01677 or GAPJFNCP_03486

53. Biotin transport via diffusion (extracellular to periplasm)
   Biotin [extracellular space] <-> Biotin [periplasm]
   Genes: GAPJFNCP_00833 or GAPJFNCP_01296 or GAPJFNCP_03486

54. Butanesulfonate transport via diffusion (extracellular to periplasm)
   Butanesulfonate [extracellular space] <-> Butanesulfonate [periplasm]
   Genes: GAPJFNCP_00833 or GAPJFNCP_01296 or GAPJFNCP_01497 or GAPJFNCP_01677 or GAPJFNCP_03233 or GAPJFNCP_03486

55. Butyrate transport via diffusion (extracellular to periplasm)
   Butyrate (n-C4:0) [extracellular space] <-> Butyrate (n-C4:0) [periplasm]
   Genes: GAPJFNCP_00833 or GAPJFNCP_01296 or GAPJFNCP_01497 or GAPJFNCP_01677 or GAPJFNCP_03233 or GAPJFNCP_03486

56. Calcium (Ca+2) transport via diffusion (extracellular to periplasm), EC 3.6.3.8
   Calcium [extracellular space] <-> Calcium [periplasm]
   Genes: GAPJFNCP_00833 or GAPJFNCP_01296 or GAPJFNCP_01497 or GAPJFNCP_01677 or GAPJFNCP_03233 or GAPJFNCP_03486

57. Cadmium (Cd+2) transport via diffusion (extracellular to periplasm)
   Cadmium [extracellular space] <-> Cadmium [periplasm]
   Genes: GAPJFNCP_00833 or GAPJFNCP_01296 or GAPJFNCP_01497 or GAPJFNCP_01677 or GAPJFNCP_03233 or GAPJFNCP_03486

58. L-Cysteinylglycine transport via diffusion (extracellular to periplasm)
   Cys Gly [extracellular space] <-> Cys Gly [periplasm]
   Genes: GAPJFNCP_00833 or GAPJFNCP_01296 or GAPJFNCP_01677 or GAPJFNCP_03486

59. Choline transport via diffusion (extracellular to periplasm)
   Choline [extracellular space] <-> Choline [periplasm]
   Genes: GAPJFNCP_00833 or GAPJFNCP_01296 or GAPJFNCP_01677 or GAPJFNCP_03486

60. Chitobiose transport via diffusion (extracellular to periplasm)
   N,N'-diacetylchitobiose [extracellular space] <-> N,N'-diacetylchitobiose [periplasm]
   Genes: GAPJFNCP_00833 or GAPJFNCP_01296 or GAPJFNCP_01967 or GAPJFNCP_03486

61. Citrate transport via diffusion (extracellular to periplasm)
   Citrate [extracellular space] <-> Citrate [periplasm]
   Genes: GAPJFNCP_00833 or GAPJFNCP_01296 or GAPJFNCP_01677 or GAPJFNCP_03486

62. Cellobiose transport transport via diffusion extracellular to periplasm
   Cellobiose [extracellular space] <-> Cellobiose [periplasm]
   Genes: GAPJFNCP_00833 or GAPJFNCP_01296 or GAPJFNCP_03486

63. Chloride (Cl-1) transport via diffusion (extracellular to periplasm)
   Chloride [extracellular space] <-> Chloride [periplasm]
   Genes: GAPJFNCP_00833 or GAPJFNCP_01296 or GAPJFNCP_01497 or GAPJFNCP_01677 or GAPJFNCP_03233 or GAPJFNCP_03486

64. CMP transport via diffusion (extracellular to periplasm)
   CMP [extracellular space] <-> CMP [periplasm]
   Genes: GAPJFNCP_00833 or GAPJFNCP_01296 or GAPJFNCP_01677 or GAPJFNCP_03486

65. Chloramphenicol transport via diffusion (extracellular to periplasm)
   Chloramphenicol [extracellular space] <-> Chloramphenicol [periplasm]
   Genes: GAPJFNCP_00833 or GAPJFNCP_01296 or GAPJFNCP_03486

66. CO2 transport via diffusion (extracellular to periplasm)
   CO2 [extracellular space] <-> CO2 [periplasm]
   Genes: GAPJFNCP_00833 or GAPJFNCP_01296 or GAPJFNCP_01497 or GAPJFNCP_01677 or GAPJFNCP_03233 or GAPJFNCP_03486 (can also be spontaneous)

67. Cobalt (Co+2) transport via diffusion (extracellular to periplasm)
   Co2+ [extracellular space] <-> Co2+ [periplasm]
   Genes: GAPJFNCP_00833 or GAPJFNCP_01296 or GAPJFNCP_01497 or GAPJFNCP_01677 or GAPJFNCP_03233 or GAPJFNCP_03486

68. L-carnitine transport via diffusion (extracellular to periplasm)
   L-Carnitine [extracellular space] <-> L-Carnitine [periplasm]
   Genes: GAPJFNCP_00833 or GAPJFNCP_01296 or GAPJFNCP_01677 or GAPJFNCP_03486

69. Cytosine transport via diffusion (extracellular to periplasm)
   Cytosine [extracellular space] <-> Cytosine [periplasm]
   Genes: GAPJFNCP_00833 or GAPJFNCP_01296 or GAPJFNCP_01677 or GAPJFNCP_03486

70. Copper (Cu+2) transport via diffusion (extracellular to periplasm)
   Copper [extracellular space] <-> Copper [periplasm]
   Genes: GAPJFNCP_00833 or GAPJFNCP_01296 or GAPJFNCP_01497 or GAPJFNCP_01677 or GAPJFNCP_03233 or GAPJFNCP_03486

71. Copper (Cu+1) transport via diffusion (extracellular to periplasm)
   Cu+ [extracellular space] <-> Cu+ [periplasm]
   Genes: GAPJFNCP_00833 or GAPJFNCP_01296 or GAPJFNCP_01497 or GAPJFNCP_01677 or GAPJFNCP_03233 or GAPJFNCP_03486

72. Cyanide transport via diffusion (extracellular to periplasm)
   Hydrogen cyanide [extracellular space] <-> Hydrogen cyanide [periplasm]
   Genes: GAPJFNCP_00833 or GAPJFNCP_01296 or GAPJFNCP_01677 or GAPJFNCP_03486

73. D-cysteine transport via diffusion (extracellular to periplasm)
   D-Cysteine [extracellular space] <-> D-Cysteine [periplasm]
   Genes: GAPJFNCP_00833 or GAPJFNCP_01296 or GAPJFNCP_01677 or GAPJFNCP_03486

74. L-cysteine transport via diffusion (extracellular to periplasm)
   L-Cysteine [extracellular space] <-> L-Cysteine [periplasm]
   Genes: GAPJFNCP_00833 or GAPJFNCP_01296 or GAPJFNCP_01677 or GAPJFNCP_03486

75. Cytidine transport via diffusion (extracellular to periplasm)
   Cytidine [extracellular space] <-> Cytidine [periplasm]
   Genes: GAPJFNCP_00833 or GAPJFNCP_01296 or GAPJFNCP_01677 or GAPJFNCP_03486

76. D-Alanine transport via diffusion (extracellular to periplasm)
   D-Alanine [extracellular space] <-> D-Alanine [periplasm]
   Genes: GAPJFNCP_00833 or GAPJFNCP_01296 or GAPJFNCP_01677 or GAPJFNCP_03486

77. DAMP transport via diffusion (extracellular to periplasm)
   DAMP [extracellular space] <-> DAMP [periplasm]
   Genes: GAPJFNCP_00833 or GAPJFNCP_01296 or GAPJFNCP_01677 or GAPJFNCP_03486

78. 1,5-Diaminopentane transport via diffusion (extracellular to periplasm)
   1,5-Diaminopentane [extracellular space] <-> 1,5-Diaminopentane [periplasm]
   Genes: GAPJFNCP_00833 or GAPJFNCP_01296 or GAPJFNCP_01677 or GAPJFNCP_03486

79. D-arabinose transport via diffusion (extracellular to periplasm)
   D Arabinose [extracellular space] <-> D Arabinose [periplasm]
   Genes: GAPJFNCP_00833 or GAPJFNCP_01296 or GAPJFNCP_03486

80. Decanoate transport via diffusion (extracellular to periplasm)
   Decanoate (n-C10:0) [extracellular space] <-> Decanoate (n-C10:0) [periplasm]
   Genes: GAPJFNCP_00833 or GAPJFNCP_01296 or GAPJFNCP_01677 or GAPJFNCP_02090 or GAPJFNCP_03486

81. DCMP transport via diffusion (extracellular to periplasm)
   DCMP [extracellular space] <-> DCMP [periplasm]
   Genes: GAPJFNCP_00833 or GAPJFNCP_01296 or GAPJFNCP_01677 or GAPJFNCP_03486

82. 2-dehydro-3-deoxy-D-gluconate transport via diffusion (extracellular to periplasm)
   2-Dehydro-3-deoxy-D-gluconate [extracellular space] <-> 2-Dehydro-3-deoxy-D-gluconate [periplasm]
   Genes: GAPJFNCP_00833 or GAPJFNCP_01296 or GAPJFNCP_01677 or GAPJFNCP_03486

83. DGMP transport via diffusion (extracellular to periplasm)
   DGMP [extracellular space] <-> DGMP [periplasm]
   Genes: GAPJFNCP_00833 or GAPJFNCP_01296 or GAPJFNCP_01677 or GAPJFNCP_03486

84. Deoxyguanosine transport via diffusion (extracellular to periplasm)
   Deoxyguanosine [extracellular space] <-> Deoxyguanosine [periplasm]
   Genes: GAPJFNCP_00833 or GAPJFNCP_01296 or GAPJFNCP_01677 or GAPJFNCP_03486

85. DIMP transport via diffusion (extracellular to periplasm)
   DIMP C10H12N4O7P [extracellular space] <-> DIMP C10H12N4O7P [periplasm]
   Genes: GAPJFNCP_00833 or GAPJFNCP_01296 or GAPJFNCP_01677 or GAPJFNCP_03486

86. Deoxyinosine transport via diffusion (extracellular to periplasm)
   Deoxyinosine [extracellular space] <-> Deoxyinosine [periplasm]
   Genes: GAPJFNCP_00833 or GAPJFNCP_01296 or GAPJFNCP_01677 or GAPJFNCP_03486

87. Dimethyl sulfoxide transport via diffusion (extracellular to periplasm)
   Dimethyl sulfoxide [extracellular space] <-> Dimethyl sulfoxide [periplasm]
   Genes: GAPJFNCP_00833 or GAPJFNCP_01296 or GAPJFNCP_01677 or GAPJFNCP_03486

88. Dimethyl sulfide transport via diffusion (extracellular to periplasm)
   Dimethyl sulfide [extracellular space] <-> Dimethyl sulfide [periplasm]
   Genes: GAPJFNCP_00833 or GAPJFNCP_01296 or GAPJFNCP_01677 or GAPJFNCP_03486

89. Dopamine transport via diffusion (extracellular to periplasm)
   Dopamine [extracellular space] <-> Dopamine [periplasm]
   Genes: GAPJFNCP_00833 or GAPJFNCP_01296 or GAPJFNCP_01677 or GAPJFNCP_03486

90. Doxorubicin transport via diffusion (extracellular to periplasm)
   Doxorubicin [extracellular space] <-> Doxorubicin [periplasm]
   Genes: GAPJFNCP_00833 or GAPJFNCP_01296 or GAPJFNCP_03486

91. Deoxyribose transport via diffusion extracellular to periplasm
   Deoxyribose [extracellular space] <-> Deoxyribose [periplasm]
   Genes: GAPJFNCP_00833 or GAPJFNCP_01296 or GAPJFNCP_01677 or GAPJFNCP_03486

92. D-serine transport via diffusion (extracellular to periplasm)
   D-Serine [extracellular space] <-> D-Serine [periplasm]
   Genes: GAPJFNCP_00833 or GAPJFNCP_01296 or GAPJFNCP_01677 or GAPJFNCP_03486

93. DTMP transport via diffusion (extracellular to periplasm)
   DTMP [extracellular space] <-> DTMP [periplasm]
   Genes: GAPJFNCP_00833 or GAPJFNCP_01296 or GAPJFNCP_01677 or GAPJFNCP_03486

94. DUMP transport via diffusion (extracellular to periplasm)
   DUMP [extracellular space] <-> DUMP [periplasm]
   Genes: GAPJFNCP_00833 or GAPJFNCP_01296 or GAPJFNCP_01677 or GAPJFNCP_03486

95. D-lactate transport via diffusion (extracellular to periplasm)
   D-Lactate [extracellular space] <-> D-Lactate [periplasm]
   Genes: GAPJFNCP_00833 or GAPJFNCP_01296 or GAPJFNCP_01677 or GAPJFNCP_03486

96. Ethanolamine transport via diffusion (extracellular)
   Ethanolamine [extracellular space] <-> Ethanolamine [periplasm]
   Genes: GAPJFNCP_00833 or GAPJFNCP_01296 or GAPJFNCP_01677 or GAPJFNCP_03486

97. Ethanesulfonate transport via diffusion (extracellular to periplasm)
   Ethanesulfonate [extracellular space] <-> Ethanesulfonate [periplasm]
   Genes: GAPJFNCP_00833 or GAPJFNCP_01296 or GAPJFNCP_01497 or GAPJFNCP_01677 or GAPJFNCP_03233 or GAPJFNCP_03486

98. Ethanol transport via diffusion (extracellular to periplasm)
   Ethanol [extracellular space] <-> Ethanol [periplasm]
   Genes: GAPJFNCP_00833 or GAPJFNCP_01296 or GAPJFNCP_01497 or GAPJFNCP_01677 or GAPJFNCP_03233 or GAPJFNCP_03486

99. Fructose 6-phosphate transport via diffusion (extracellular to periplasm)
   D-Fructose 6-phosphate [extracellular space] <-> D-Fructose 6-phosphate [periplasm]
   Genes: GAPJFNCP_00833 or GAPJFNCP_01296 or GAPJFNCP_01677 or GAPJFNCP_03486

100. Formaldehyde transport via diffusion (extracellular to periplasm)
   Formaldehyde [extracellular space] <-> Formaldehyde [periplasm]
   Genes: GAPJFNCP_00833 or GAPJFNCP_01296 or GAPJFNCP_01677 or GAPJFNCP_03486

101. Iron (II) transport via diffusion (extracellular to periplasm)
   Fe2+ [extracellular space] <-> Fe2+ [periplasm]
   Genes: GAPJFNCP_00355 or GAPJFNCP_00833 or GAPJFNCP_01296 or GAPJFNCP_01497 or GAPJFNCP_01677 or GAPJFNCP_03233 or GAPJFNCP_03486

102. Iron (III) transport via diffusion (extracellular to periplasm)
   Iron (Fe3+) [extracellular space] <-> Iron (Fe3+) [periplasm]
   Genes: GAPJFNCP_00833 or GAPJFNCP_01296 or GAPJFNCP_01497 or GAPJFNCP_01677 or GAPJFNCP_03233 or GAPJFNCP_03486

103. Formate transport via diffusion (extracellular to periplasm)
   Formate [extracellular space] <-> Formate [periplasm]
   Genes: GAPJFNCP_00833 or GAPJFNCP_01296 or GAPJFNCP_01497 or GAPJFNCP_01677 or GAPJFNCP_03233 or GAPJFNCP_03486

104. Fructoselysine transporter via diffusion (extracellular)
   Fructoselysine [extracellular space] <-> Fructoselysine [periplasm]
   Genes: GAPJFNCP_00833 or GAPJFNCP_01296 or GAPJFNCP_01677 or GAPJFNCP_03486

105. D-fructuronate transport via diffusion (extracellular)
   D-Fructuronate [extracellular space] <-> D-Fructuronate [periplasm]
   Genes: GAPJFNCP_00833 or GAPJFNCP_01296 or GAPJFNCP_01677 or GAPJFNCP_03486

106. D-fructose transport via diffusion (extracellular to periplasm)
   D-Fructose [extracellular space] <-> D-Fructose [periplasm]
   Genes: GAPJFNCP_00833 or GAPJFNCP_01296 or GAPJFNCP_01677 or GAPJFNCP_03486

107. L-fucose transport via diffusion (extracellular to periplasm)
   L-Fucose [extracellular space] <-> L-Fucose [periplasm]
   Genes: GAPJFNCP_00833 or GAPJFNCP_01296 or GAPJFNCP_01677 or GAPJFNCP_03486

108. Fumarate transport via diffusion (extracellular to periplasm)
   Fumarate [extracellular space] <-> Fumarate [periplasm]
   Genes: GAPJFNCP_00833 or GAPJFNCP_01296 or GAPJFNCP_01677 or GAPJFNCP_03486

109. Fusidic acid transport via diffusion (extracellular to periplasm)
   Fusidic acid [extracellular space] <-> Fusidic acid [periplasm]
   Genes: GAPJFNCP_00833 or GAPJFNCP_01296 or GAPJFNCP_03486

110. D-glucose 1-phosphate transport via diffusion
   D-Glucose 1-phosphate [extracellular space] <-> D-Glucose 1-phosphate [periplasm]
   Genes: GAPJFNCP_00833 or GAPJFNCP_01296 or GAPJFNCP_01677 or GAPJFNCP_03486

111. Glycero-3-phosphocholine transport via diffusion (extracellular to periplasm)
   Sn-Glycero-3-phosphocholine [extracellular space] <-> Sn-Glycero-3-phosphocholine [periplasm]
   Genes: GAPJFNCP_00833 or GAPJFNCP_01296 or GAPJFNCP_01677 or GAPJFNCP_03486

112. Glycero-3-phosphoethanolamine transport via diffusion (extracellular to periplasm)
   Sn-Glycero-3-phosphoethanolamine [extracellular space] <-> Sn-Glycero-3-phosphoethanolamine [periplasm]
   Genes: GAPJFNCP_00833 or GAPJFNCP_01296 or GAPJFNCP_01677 or GAPJFNCP_03486

113. Glycerophoglycerol transport via diffusion (extracellular to periplasm)
   Glycerophosphoglycerol [extracellular space] <-> Glycerophosphoglycerol [periplasm]
   Genes: GAPJFNCP_00833 or GAPJFNCP_01296 or GAPJFNCP_01677 or GAPJFNCP_03486

114. Glycero-3-phospho-1-inositol transport via diffusion (extracellular to periplasm)
   Sn-Glycero-3-phospho-1-inositol [extracellular space] <-> Sn-Glycero-3-phospho-1-inositol [periplasm]
   Genes: GAPJFNCP_00833 or GAPJFNCP_01296 or GAPJFNCP_01677 or GAPJFNCP_03486

115. Glycerophosphserine transport via diffusion (extracellular to periplasm)
   Glycerophosphoserine [extracellular space] <-> Glycerophosphoserine [periplasm]
   Genes: GAPJFNCP_00833 or GAPJFNCP_01296 or GAPJFNCP_01677 or GAPJFNCP_03486

116. Glucose 6-phosphate transport via diffusion (extracellular to periplasm)
   D-Glucose 6-phosphate [extracellular space] <-> D-Glucose 6-phosphate [periplasm]
   Genes: GAPJFNCP_00833 or GAPJFNCP_01296 or GAPJFNCP_01677 or GAPJFNCP_03486

117. D-galactose 1-phosphate transport via diffusion (extracellular to periplasm)
   Alpha-D-Galactose 1-phosphate [extracellular space] <-> Alpha-D-Galactose 1-phosphate [periplasm]
   Genes: GAPJFNCP_00833 or GAPJFNCP_01296 or GAPJFNCP_01677 or GAPJFNCP_03486

118. D Galactosamine transport transport via diffusion extracellular to periplasm
   D Galactosamine C6H13NO5 [extracellular space] <-> D Galactosamine C6H13NO5 [periplasm]
   Genes: GAPJFNCP_00833 or GAPJFNCP_01296 or GAPJFNCP_03486

119. Beta D-galactose transport via diffusion (extracellular to periplasm)
   Beta D-Galactose [extracellular space] <-> Beta D-Galactose [periplasm]
   Genes: GAPJFNCP_00833 or GAPJFNCP_01296 or GAPJFNCP_01677 or GAPJFNCP_03486

120. L-galactonate transport via diffusion (extracellular to periplasm)
   L-Galactonate [extracellular space] <-> L-Galactonate [periplasm]
   Genes: GAPJFNCP_00833 or GAPJFNCP_01296 or GAPJFNCP_01677 or GAPJFNCP_03486

121. D-galactonate transport via diffusion (extracellular to periplasm)
   D-Galactonate [extracellular space] <-> D-Galactonate [periplasm]
   Genes: GAPJFNCP_00833 or GAPJFNCP_01296 or GAPJFNCP_01677 or GAPJFNCP_03486

122. D-galactarte transport via diffusion (extracellular to periplasm)
   D-Galactarate [extracellular space] <-> D-Galactarate [periplasm]
   Genes: GAPJFNCP_00833 or GAPJFNCP_01296 or GAPJFNCP_01677 or GAPJFNCP_03486

123. Galactitol transport via diffusion (extracellular to periplasm)
   Galactitol [extracellular space] <-> Galactitol [periplasm]
   Genes: GAPJFNCP_00833 or GAPJFNCP_01296 or GAPJFNCP_01677 or GAPJFNCP_03486

124. D-galacturonate transport via diffusion (extracellular to periplasm)
   D-Galacturonate [extracellular space] <-> D-Galacturonate [periplasm]
   Genes: GAPJFNCP_00833 or GAPJFNCP_01296 or GAPJFNCP_01497 or GAPJFNCP_01677 or GAPJFNCP_03233 or GAPJFNCP_03486

125. D-galactose transport via diffusion (extracellular to periplasm)
   D-Galactose [extracellular space] <-> D-Galactose [periplasm]
   Genes: GAPJFNCP_00833 or GAPJFNCP_01296 or GAPJFNCP_01677 or GAPJFNCP_03486

126. D-glucosamine 6-phosphate transport via diffusion (extracellular to periplasm)
   D-Glucosamine 6-phosphate [extracellular space] <-> D-Glucosamine 6-phosphate [periplasm]
   Genes: GAPJFNCP_00833 or GAPJFNCP_01296 or GAPJFNCP_01677 or GAPJFNCP_03486

127. D-glucosamine transport via diffusion (extracellular to periplasm)
   D-Glucosamine [extracellular space] <-> D-Glucosamine [periplasm]
   Genes: GAPJFNCP_00833 or GAPJFNCP_01296 or GAPJFNCP_01677 or GAPJFNCP_03486

128. Gamma-butyrobetaine transport via diffusion (extracellular to periplasm)
   Gamma-butyrobetaine [extracellular space] <-> Gamma-butyrobetaine [periplasm]
   Genes: GAPJFNCP_00833 or GAPJFNCP_01296 or GAPJFNCP_01677 or GAPJFNCP_03486

129. GDP transport via diffusion (extracellular to periplasm)
   GDP [extracellular space] <-> GDP [periplasm]
   Genes: GAPJFNCP_00833 or GAPJFNCP_01296 or GAPJFNCP_01677 or GAPJFNCP_03486

130. D-gluconate transport via diffusion (extracellular to periplasm)
   D-Gluconate [extracellular space] <-> D-Gluconate [periplasm]
   Genes: GAPJFNCP_00833 or GAPJFNCP_01296 or GAPJFNCP_01677 or GAPJFNCP_03486

131. D-glucarate transport via diffusion (extracellular to periplasm)
   D-Glucarate [extracellular space] <-> D-Glucarate [periplasm]
   Genes: GAPJFNCP_00833 or GAPJFNCP_01296 or GAPJFNCP_01677 or GAPJFNCP_03486

132. D-glucuronate 1-phosphate transport via diffusion (extracellular to periplasm)
   D-Glucuronate 1-phosphate [extracellular space] <-> D-Glucuronate 1-phosphate [periplasm]
   Genes: GAPJFNCP_00833 or GAPJFNCP_01296 or GAPJFNCP_01677 or GAPJFNCP_03486

133. D-glucuronat transport via diffusion (extracellular to periplasm)
   D-Glucuronate [extracellular space] <-> D-Glucuronate [periplasm]
   Genes: GAPJFNCP_00833 or GAPJFNCP_01296 or GAPJFNCP_01497 or GAPJFNCP_01677 or GAPJFNCP_03233 or GAPJFNCP_03486

134. Glucose transport via diffusion (extracellular to periplasm)
   D-Glucose [extracellular space] <-> D-Glucose [periplasm]
   Genes: GAPJFNCP_00833 or GAPJFNCP_01296 or GAPJFNCP_03486

135. L-glutamine transport via diffusion (extracellular to periplasm)
   L-Glutamine [extracellular space] <-> L-Glutamine [periplasm]
   Genes: GAPJFNCP_00833 or GAPJFNCP_01296 or GAPJFNCP_01677 or GAPJFNCP_03486

136. L-glutamate transport via diffusion (extracellular to periplasm)
   L-Glutamate [extracellular space] <-> L-Glutamate [periplasm]
   Genes: GAPJFNCP_00833 or GAPJFNCP_01296 or GAPJFNCP_01677 or GAPJFNCP_03486

137. Glyceraldehyde transport via diffusion (extracellular to periplasm)
   D-Glyceraldehyde [extracellular space] <-> D-Glyceraldehyde [periplasm]
   Genes: GAPJFNCP_00833 or GAPJFNCP_01296 or GAPJFNCP_01677 or GAPJFNCP_03486

138. Glycine betaine transport via diffusion (extracellular to periplasm)
   Glycine betaine [extracellular space] <-> Glycine betaine [periplasm]
   Genes: GAPJFNCP_00833 or GAPJFNCP_01296 or GAPJFNCP_01677 or GAPJFNCP_03486

139. Glycerol-2-phosphate transport via diffusion (extracellular to periplasm)
   Glycerol 2-phosphate [extracellular space] <-> Glycerol 2-phosphate [periplasm]
   Genes: GAPJFNCP_00833 or GAPJFNCP_01296 or GAPJFNCP_01677 or GAPJFNCP_03486